Histidine Biosynthesis (SMP0644469)

Organism: Acetomicrobium hydrogeniformans
Category: Metabolite Pathway / Metabolic
Propagated by homology from SMP0000830

Description
Histidine biosynthesis starts with a product of PRPP biosynthesis pathway, phosphoribosyl pyrophosphate which interacts with a hydrogen ion through an ATP phosphoribosyltransferase resulting in an pyrophosphate and a phosphoribosyl-ATP. The phosphoribosyl-ATP interacts with water through a phosphoribosyl-AMP cyclohydrolase / phosphoribosyl-ATP pyrophosphatase resulting in the release of pyrophosphate, hydrogen ion and a phosphoribosyl-AMP. The same enzyme proceeds to interact with phosphoribosyl-AMP and water resulting in a 1-(5'-Phosphoribosyl)-5-amino-4-imidazolecarboxamide. The product is then isomerized by a N-(5'-phospho-L-ribosyl-formimino)-5-amino-1-(5'-phosphoribosyl)-4-imidazolecarboxamide isomerase resulting in a PhosphoribosylformiminoAICAR-phosphate, which reacts with L-glutamine through an imidazole glycerol phosphate synthase resulting in a L-glutamic acid, hydrogen ion, 5-aminoimidazole-4-carboxamide and a D-erythro-imidazole-glycerol-phosphate. D-erythro-imidazole-glycerol-phosphate reacts with a imidazoleglycerol-phosphate dehydratase / histidinol-phosphatase, dehydrating the compound and resulting in a imidazole acetol-phosphate. Next, imidazole acetol-phosphate reacts with L-glutamic acid through a histidinol-phosphate aminotransferase, releasing oxoglutaric acid and L-histidinol-phosphate. The latter compound interacts with water and a imidazoleglycerol-phosphate dehydratase / histidinol-phosphatase resulting in L-histidinol and phosphate. L-histidinol interacts with a NAD-driven histidinol dehydrogenase resulting in a Histidinal. Histidinal in turn reacts with water in a NAD driven histidinal dehydrogenase resulting in L-Histidine. L-Histidine then represses ATP phosphoribosyltransferase, regulation its own biosynthesis.